Menaquinol Biosythesis (SMP0462096)

Organism: Escherichia coli O26:H11 str. 11368
Category: Metabolite Pathway / Metabolic
Propagated by homology from SMP0001911

Summary
Menaquinol biosynthesis starts with chorismate being metabolized into isochorismate through a isochorismate synthase. Isochorismate then interacts with 2-oxoglutare and a hydrogen ion through a 2-succinyl-5-enolpyruvyl-6-hydroxy-3-cyclohexene-1-carboxylate synthase resulting in the release of a carbon dioxide and a 2-succinyl-5-enolpyruvyl-6-hydroxy-3-cyclohexene-1-carboxylate. The latter compound then interacts with (1R,6R)-2-succinyl-6-hydroxy-2,4-cyclohexadiene-1-carboxylate synthase resulting in the release of a pyruvate and a (1R,6R)-6-hydroxy-2-succinylcyclohexa-2,4-diene-1-carboxylate. This compound is the dehydrated through a o-succinylbenzoate synthase resulting in the release of a water molecule and a 2-succinylbenzoate. This compound then interacts with a coenzyme A and an ATP through a o-succinylbenzoate CoA ligase resulting in the release of a diphosphate, a AMP and a succinylbenzoyl-CoA. The latter compound interacts with a hydrogen ion through a 1,4-dihydroxy-2-naphthoyl-CoA synthase resulting in the release of a water molecule or a 1,4-dihydroxy-2-naphthoyl-CoA. This compound then interacts with water through a 1,4-dihydroxy-2-naphthoyl-CoA thioesterase resulting in the release of a coenzyme A, a hydrogen ion and a 1,4-dihydroxy-2-naphthoate. The 1,4-dihydroxy-2-naphthoate can interact with either farnesylfarnesylgeranyl-PP or octaprenyl diphosphate and a hydrogen ion through a 1,4-dihydroxy-2-naphthoate octaprenyltransferase resulting in a release of a carbon dioxide, a pyrophosphate and a demethylmenaquinol-8. This compound then interacts with SAM through a bifunctional 2-octaprenyl-6-methoxy-1,4-benzoquinone methylase and S-adenosylmethionine:2-DMK methyltransferase resulting in a hydrogen ion, a s-adenosyl-L-homocysteine and a menaquinol.

References
PMID 2536681, PMID 8655506, PMID 9795253